Cardiolipin Biosynthesis CL(10:0/25:0/a-25:0/a-25:0) (SMP0601019)

Organism: Rattus norvegicus
Category: Metabolite Pathway / Metabolic
Propagated by homology from SMP0179157

Summary:
Cardiolipin (CL) is an important component of the inner mitochondrial membrane where it constitutes about 20% of the total lipid composition. It is essential for the optimal function of numerous enzymes that are involved in mitochondrial energy metabolism (Wikipedia). Cardiolipin biosynthesis occurs mainly in the mitochondria, but there also exists an alternative synthesis route for CDP-diacylglycerol that takes place in the endoplasmic reticulum. This second route may supplement this pathway. All membrane-localized enzymes are coloured dark green in the image. First, dihydroxyacetone phosphate (or glycerone phosphate) from glycolysis is used by the cytosolic enzyme glycerol-3-phosphate dehydrogenase [NAD(+)] to synthesize sn-glycerol 3-phosphate. Second, the mitochondrial outer membrane enzyme glycerol-3-phosphate acyltransferase esterifies an acyl-group to the sn-1 position of sn-glycerol 3-phosphate to form 1-acyl-sn-glycerol 3-phosphate (lysophosphatidic acid or LPA). Third, the enzyme 1-acyl-sn-glycerol-3-phosphate acyltransferase converts LPA into phosphatidic acid (PA or 1,2-diacyl-sn-glycerol 3-phosphate) by esterifying an acyl-group to the sn-2 position of the glycerol backbone. PA is then transferred to the inner mitochondrial membrane to continue cardiolipin synthesis. Fourth, magnesium-dependent phosphatidate cytidylyltransferase catalyzes the conversion of PA into CDP-diacylglycerol. Fifth, CDP-diacylglycerol--glycerol-3-phosphate 3-phosphatidyltransferase synthesizes phosphatidylglycerophosphate (PGP). Sixth, phosphatidylglycerophosphatase and protein-tyrosine phosphatase dephosphorylates PGP to form phosphatidylglycerol (PG). Last, cardiolipin synthase catalyzes the synthesis of cardiolipin by transferring a phosphatidyl group from a second CDP-diacylglycerol to PG. It requires a divalent metal cation cofactor.

References:
PMID 15057822, PMID 22673903, PMID 15489334, PMID 15632090